glycolysis IV (plant cytosol) in Mitsuokella multacida DSM 20544
Subsystem of Generated by homology with MetaCyc database (JunGeng/Microbiota-D3), a genome-scale metabolic model of Mitsuokella multacida DSM 20544. It holds 7 reactions and 9 genes.

reaction | equation | compartment | EC | gene rule | PMID
glyceraldehyde-3-phosphate dehydrogenase;NAD-dependent glyceraldehyde-3-phosphate dehydrogenase;NAD+-dependent glyceraldehyde-3-phosphate dehydrogenase;glyceraldehyde 3-phosphate dehydrogenase | D-glyceraldehyde 3-phosphate + NAD+ + phosphate ⇌ 3-phospho-D-glyceroyl-phosphate + NADH + H+ | system | 1.2.1.12 | gap | -
phosphoglycerate kinase;3-phosphoglycerate kinase | ATP + 3-phospho-D-glycerate ⇌ ADP + 3-phospho-D-glyceroyl-phosphate | system | 2.7.2.3 | MITSMUL_RS06415 | -
6-phosphofructokinase;6-phosphofructose kinase | ATP + beta-D-fructofuranose 6-phosphate → ADP + beta-D-fructose 1,6-bisphosphate + H+ | system | 2.7.1.11 | pfp or pfkA or pfkA | -
2,3-bisphosphoglycerate-independent phosphoglycerate mutase;2,3-bisphosphoglycerate-dependent phosphoglycerate mutase;cofactor-independent phosphoglycerate mutase | 2-phospho-D-glycerate ⇌ 3-phospho-D-glycerate | system | 5.4.2.12 | MITSMUL_RS00275 or gpmI | -
enolase;phosphoglycerate enolase;phosphopyruvate hydratase | 2-phospho-D-glycerate ⇌ phosphoenolpyruvate + H2O | system | 4.2.1.11 | eno | -
pyruvate kinase | ADP + phosphoenolpyruvate + H+ → ATP + pyruvate | system | 2.7.1.40 | pyk | -
triose phosphate isomerase;D-glyceraldehyde-3-phosphate aldose-ketose-isomerase;triosephosphate isomerase;triose-phosphate isomerase | D-glyceraldehyde 3-phosphate ⇌ glycerone phosphate | system | 5.3.1.1 | MITSMUL_RS06415 or tpiA | -

Genes: gap, pfp, pfkA, MITSMUL_RS00275, gpmI, eno, MITSMUL_RS06415, tpiA, pyk